A KEGG organism pathway
Organism: Corynebacterium glutamicum ATCC 21831 (Prokaryotes > Bacteria > Actinomycetota > Corynebacterium) (part 2 of 2)
Derived from the reference map by orthology, which does not show that the pathway is active here.

## Further reactions
  L-Glutamate <=> L-Glutamine. 2 L-Glutamate + NADP+ <=> L-Glutamine + 2-Oxoglutarate + NADPH + H+ (R00114, EC 1.4.1.13). Catalysed by glutamate synthase (NADPH) large chain: AR0_01210; glutamate synthase (NADPH) small chain: gltD.
  2-Oxoglutarate <=> Succinyl-CoA. 2-Oxoglutarate + CoA + NAD+ <=> Succinyl-CoA + CO2 + NADH + H+ (R08549, EC 1.2.1.105). Catalysed by dihydrolipoyl dehydrogenase: AR0_02365; multifunctional 2-oxoglutarate metabolism enzyme: kgd (AR0_06145).
  4-Aminobutanoate <=> Succinate semialdehyde. 4-Aminobutanoate + 2-Oxoglutarate <=> Succinate semialdehyde + L-Glutamate (R01648, EC 2.6.1.19). Catalysed by 4-aminobutyrate aminotransferase / (S)-3-amino-2-methylpropionate transaminase / 5-aminovalerate transaminase: AR0_02970.
  L-Glutamyl-tRNA(Glu) <=> (S)-4-Amino-5-oxopentanoate. L-Glutamyl-tRNA(Glu) + NADPH + H+ <=> (S)-4-Amino-5-oxopentanoate + tRNA(Glu) + NADP+ (R04109, EC 1.2.1.70). Catalysed by glutamyl-tRNA reductase: AR0_02635.
  (S)-4-Amino-5-oxopentanoate <=> 5-Aminolevulinate. 5-Aminolevulinate <=> (S)-4-Amino-5-oxopentanoate (R02272, EC 5.4.3.8). Catalysed by glutamate-1-semialdehyde 2,1-aminomutase: AR0_02735.
  5-Aminolevulinate <=> Porphobilinogen. 2 5-Aminolevulinate <=> Porphobilinogen + 2 H2O (R00036, EC 4.2.1.24). Catalysed by porphobilinogen synthase: AR0_02705.
  Porphobilinogen <=> Hydroxymethylbilane. 4 Porphobilinogen + H2O <=> Hydroxymethylbilane + 4 Ammonia (R00084, EC 2.5.1.61). Catalysed by hydroxymethylbilane synthase: AR0_02640.
  Hydroxymethylbilane <=> Uroporphyrinogen III. Hydroxymethylbilane <=> Uroporphyrinogen III + H2O (R03165, EC 4.2.1.75). Catalysed by uroporphyrinogen III methyltransferase / synthase: AR0_02695.
  Uroporphyrinogen III <=> Precorrin 2. 2 S-Adenosyl-L-methionine + Uroporphyrinogen III <=> 2 S-Adenosyl-L-homocysteine + Precorrin 2 (R03194, EC 2.1.1.107). Catalysed by uroporphyrinogen III methyltransferase / synthase: AR0_02695.
  Isocitrate <=> Glyoxylate. Isocitrate <=> Succinate + Glyoxylate (R00479, EC 4.1.3.1). Catalysed by isocitrate/methylisocitrate lyase: AR0_11155.
  3-Phospho-D-glycerate <=> 3-Phosphonooxypyruvate. 3-Phospho-D-glycerate + NAD+ <=> 3-Phosphonooxypyruvate + NADH + H+ (R01513, EC 1.1.1.95). Catalysed by D-3-phosphoglycerate dehydrogenase / 2-oxoglutarate reductase: AR0_06900.
  D-Fructose 6-phosphate <=> D-Fructose 1,6-bisphosphate. Diphosphate + D-Fructose 6-phosphate <=> Orthophosphate + D-Fructose 1,6-bisphosphate (R00764, EC 2.7.1.90). Catalysed by ATP-dependent phosphofructokinase / diphosphate-dependent phosphofructokinase: AR0_06750.
  D-Ribose 5-phosphate <=> 5-Phospho-alpha-D-ribose 1-diphosphate. ATP + D-Ribose 5-phosphate <=> AMP + 5-Phospho-alpha-D-ribose 1-diphosphate (R01049, EC 2.7.6.1). Catalysed by ribose-phosphate pyrophosphokinase: AR0_05265.
  L-Serine <=> O-Acetyl-L-serine. L-Serine + Acetyl-CoA <=> O-Acetyl-L-serine + CoA (R00586, EC 2.3.1.30). Catalysed by serine O-acetyltransferase: AR0_02180, AR0_12305.
  Hydrogen sulfide + O-Acetyl-L-serine <=> Acetate + L-Cysteine. O-Acetyl-L-serine + Hydrogen sulfide <=> L-Cysteine + Acetate (R00897, EC 2.5.1.47). Catalysed by cysteine synthase: AR0_12300.
  L-Serine <=> 5,10-Methylenetetrahydromethanopterin. L-Serine + 5,6,7,8-Tetrahydromethanopterin <=> 5,10-Methylenetetrahydromethanopterin + Glycine + H2O (R09099, EC 2.1.2.1). Catalysed by glycine hydroxymethyltransferase: AR0_05490.
  2-Phospho-D-glycerate <=> 3-Phospho-D-glycerate (R01518, EC 5.4.2.11). Catalysed by 2,3-bisphosphoglycerate-dependent phosphoglycerate mutase: gpmA (AR0_02560).
  alpha-D-Glucose 6-phosphate <=> beta-D-Fructose 6-phosphate (R02740, EC 5.3.1.9). Catalysed by glucose-6-phosphate isomerase: AR0_04820.
  Toluate <=> cis-1,2-Dihydroxy-4-methylcyclohexa-3,5-diene-1-carboxylate. Toluate + Oxygen + NADPH + H+ <=> cis-1,2-Dihydroxy-4-methylcyclohexa-3,5-diene-1-carboxylate + NADP+ (R05291, EC 1.14.12.-). Catalysed by benzoate/toluate 1,2-dioxygenase subunit alpha: AR0_11510; benzoate/toluate 1,2-dioxygenase subunit beta: AR0_11515; benzoate/toluate 1,2-dioxygenase reductase component: AR0_11520.
  cis-1,2-Dihydroxy-4-methylcyclohexa-3,5-diene-1-carboxylate <=> 4-Methylcatechol. cis-1,2-Dihydroxy-4-methylcyclohexa-3,5-diene-1-carboxylate + NADP+ <=> 4-Methylcatechol + CO2 + NADPH + H+ (R05293, EC 1.3.1.67). Catalysed by dihydroxycyclohexadiene carboxylate dehydrogenase: benD.
  Benzene-1,2,4-triol <=> 2-Maleylacetate. Benzene-1,2,4-triol + Oxygen <=> 2-Maleylacetate (R03891, EC 1.13.11.37). Catalysed by hydroxyquinol 1,2-dioxygenase: AR0_14800.
  Benzene-1,2,4-triol <=> 3-Hydroxy-cis,cis-muconate. Benzene-1,2,4-triol + Oxygen <=> 3-Hydroxy-cis,cis-muconate (R04061, EC 1.13.11.37). Catalysed by hydroxyquinol 1,2-dioxygenase: AR0_14800.
  2,5-Dihydroxybenzoate <=> Maleylpyruvate. 2,5-Dihydroxybenzoate + Oxygen <=> Maleylpyruvate (R02656, EC 1.13.11.4). Catalysed by gentisate 1,2-dioxygenase: AR0_14640.
  Maleylpyruvate <=> 3-Fumarylpyruvate (R03868, EC 5.2.1.4). Catalysed by maleylpyruvate isomerase: AR0_14630.
  3-Fumarylpyruvate <=> Fumarate + Pyruvate. 3-Fumarylpyruvate + H2O <=> Fumarate + Pyruvate (R01085, EC 3.7.1.5). Catalysed by acylpyruvate hydrolase: AR0_14635.
  Phenol <=> Catechol. Phenol + Oxygen + NADPH + H+ <=> Catechol + NADP+ + H2O (R00815, EC 1.14.13.7). Catalysed by phenol 2-monooxygenase (NADPH): AR0_13005.
  3,4-Dihydroxybenzoate <=> 3-Carboxy-cis,cis-muconate. 3,4-Dihydroxybenzoate + Oxygen <=> 3-Carboxy-cis,cis-muconate (R01631, EC 1.13.11.3). Catalysed by protocatechuate 3,4-dioxygenase, alpha subunit: AR0_11480; protocatechuate 3,4-dioxygenase, beta subunit: AR0_11485.
  4-Hydroxybenzoate <=> 3,4-Dihydroxybenzoate. 4-Hydroxybenzoate + Oxygen + NADPH + H+ <=> 3,4-Dihydroxybenzoate + NADP+ + H2O (R01298, EC 1.14.13.2). Catalysed by p-hydroxybenzoate 3-monooxygenase: AR0_05885.
  3-Hydroxybenzoate <=> 2,5-Dihydroxybenzoate. 3-Hydroxybenzoate + Oxygen + NADH + H+ <=> 2,5-Dihydroxybenzoate + NAD+ + H2O (R02589, EC 1.14.13.24). Catalysed by 3-hydroxybenzoate 6-monooxygenase: AR0_14655.
  Benzoate <=> (1R,6S)-1,6-Dihydroxycyclohexa-2,4-diene-1-carboxylate. Benzoate + NADPH + H+ + Oxygen <=> (1R,6S)-1,6-Dihydroxycyclohexa-2,4-diene-1-carboxylate + NADP+ (R05622, EC 1.14.12.10). Catalysed by benzoate/toluate 1,2-dioxygenase subunit alpha: AR0_11510; benzoate/toluate 1,2-dioxygenase subunit beta: AR0_11515; benzoate/toluate 1,2-dioxygenase reductase component: AR0_11520.
  2,3-Dihydroxytoluene <=> 2-Hydroxy-6-keto-2,4-heptadienoate. 2,3-Dihydroxytoluene + Oxygen <=> 2-Hydroxy-6-keto-2,4-heptadienoate (R04089, EC 1.13.11.2). Catalysed by catechol 2,3-dioxygenase: AR0_09850.
  3-Cresol <=> 2,3-Dihydroxytoluene. 3-Cresol + Oxygen + NADPH + H+ <=> 2,3-Dihydroxytoluene + NADP+ + H2O (R03566, EC 1.14.13.7). Catalysed by phenol 2-monooxygenase (NADPH): AR0_13005.
  D-Gluconic acid <=> 6-Phospho-D-gluconate. ATP + D-Gluconic acid <=> ADP + 6-Phospho-D-gluconate (R01737, EC 2.7.1.12). Catalysed by gluconokinase: AR0_11955; gluconokinase: AR0_14570.
  Urea <=> HCO3- + Ammonia. Urea + 2 H2O <=> HCO3- + 2 Ammonia (R13420, EC 3.5.1.5). Catalysed by urease subunit alpha: ureC (AR0_00730); urease subunit beta: ureB (AR0_00725); urease subunit gamma: AR0_00720.
  Ammonia <=> L-Glutamine. ATP + L-Glutamate + Ammonia <=> ADP + Orthophosphate + L-Glutamine (R00253, EC 6.3.1.2). Catalysed by glutamine synthetase: AR0_10530, AR0_10630.
  3'-Phosphoadenylyl sulfate <=> Adenylyl sulfate. 3'-Phosphoadenylyl sulfate + H2O <=> Adenylyl sulfate + Orthophosphate (R00508, EC 3.1.3.7). Catalysed by 3'(2'), 5'-bisphosphate nucleotidase: AR0_04785; bifunctional oligoribonuclease and PAP phosphatase NrnA: AR0_09355.
  O-Succinyl-L-homoserine + Hydrogen sulfide <=> L-Homocysteine + Succinate (R01288, EC 2.5.1.48). Catalysed by cystathionine gamma-synthase: AR0_11720.
  3-Oxoadipate <=> 2-Maleylacetate. 3-Oxoadipate + NAD+ <=> 2-Maleylacetate + NADH + H+ (R02988, EC 1.3.1.32). Catalysed by maleylacetate reductase: AR0_14805.
  3-Oxoadipate <=> 2-Maleylacetate. 3-Oxoadipate + NADP+ <=> 2-Maleylacetate + NADPH + H+ (R02989, EC 1.3.1.32). Catalysed by maleylacetate reductase: AR0_14805.
  Thiosulfate <=> Sulfite. Thiosulfate + Cyanide ion <=> Sulfite + Thiocyanate (R01931, EC 2.8.1.1). Catalysed by thiosulfate/3-mercaptopyruvate sulfurtransferase: AR0_07655.
  D-Glucose 1-phosphate <=> UDP-glucose. UTP + D-Glucose 1-phosphate <=> Diphosphate + UDP-glucose (R00289, EC 2.7.7.9). Catalysed by UTP--glucose-1-phosphate uridylyltransferase: AR0_04965.
  UDP-glucose <=> UDP-glucuronate. UDP-glucose + H2O + 2 NAD+ <=> UDP-glucuronate + 2 NADH + 2 H+ (R00286, EC 1.1.1.22). Catalysed by UDPglucose 6-dehydrogenase: AR0_13820.
  O-Phospho-L-serine <=> L-Serine. O-Phospho-L-serine + H2O <=> L-Serine + Orthophosphate (R00582, EC 3.1.3.3). Catalysed by phosphoserine phosphatase: AR0_12115.
  (R)-Lactate <=> Pyruvate. (R)-Lactate + NAD+ <=> Pyruvate + NADH + H+ (R00704, EC 1.1.1.28). Catalysed by D-lactate dehydrogenase (quinone): AR0_05065.
  Ethanol <=> Acetaldehyde. Ethanol + NADP+ <=> Acetaldehyde + NADPH + H+ (R00746, EC 1.1.1.2). Catalysed by alcohol dehydrogenase (NADP+): AR0_02015.
  Ethanol <=> Acetaldehyde. Ethanol + NAD+ <=> Acetaldehyde + NADH + H+ (R00754, EC 1.1.1.1). Catalysed by alcohol dehydrogenase, propanol-preferring: AR0_13585.
  D-Fructose 1-phosphate <=> Glycerone phosphate. D-Fructose 1-phosphate <=> Glycerone phosphate + D-Glyceraldehyde (R02568, EC 4.1.2.13). Catalysed by fructose-bisphosphate aldolase, class II: AR0_13420.
  beta-D-Glucose <=> beta-D-Glucose 6-phosphate. ATP + beta-D-Glucose <=> ADP + beta-D-Glucose 6-phosphate (R01600, EC 2.7.1.2). Catalysed by glucokinase: AR0_10385, AR0_12845.
  beta-D-Glucose <=> beta-D-Glucose 6-phosphate. Polyphosphate + beta-D-Glucose <=> Polyphosphate + beta-D-Glucose 6-phosphate (R02187, EC 2.7.1.63). Catalysed by polyphosphate glucokinase: AR0_08990.
  alpha-D-Glucose <=> alpha-D-Glucose 6-phosphate. ATP + alpha-D-Glucose <=> ADP + alpha-D-Glucose 6-phosphate (R01786, EC 2.7.1.2). Catalysed by glucokinase: AR0_10385, AR0_12845.
  alpha-D-Glucose <=> alpha-D-Glucose 6-phosphate. Polyphosphate + alpha-D-Glucose <=> Polyphosphate + alpha-D-Glucose 6-phosphate (R02189, EC 2.7.1.63). Catalysed by polyphosphate glucokinase: AR0_08990.
  D-Glucose 1-phosphate <=> alpha-D-Glucose 6-phosphate (R00959, EC 5.4.2.2). Catalysed by phosphoglucomutase: AR0_12200.
  myo-Inositol <=> 2,4,6/3,5-Pentahydroxycyclohexanone. myo-Inositol + NAD+ <=> 2,4,6/3,5-Pentahydroxycyclohexanone + NADH + H+ (R01183, EC 1.1.1.18). Catalysed by myo-inositol 2-dehydrogenase / D-chiro-inositol 1-dehydrogenase: AR0_01110, AR0_10020, AR0_14830, AR0_14835.
  2,4,6/3,5-Pentahydroxycyclohexanone <=> 3D-3,5/4-Trihydroxycyclohexane-1,2-dione. 2,4,6/3,5-Pentahydroxycyclohexanone <=> 3D-3,5/4-Trihydroxycyclohexane-1,2-dione + H2O (R02782, EC 4.2.1.44). Catalysed by inosose dehydratase: AR0_01105.
  3D-3,5/4-Trihydroxycyclohexane-1,2-dione <=> 5-Deoxy-D-glucuronate. 3D-3,5/4-Trihydroxycyclohexane-1,2-dione + H2O <=> 5-Deoxy-D-glucuronate (R08603, EC 3.7.1.22). Catalysed by 3D-(3,5/4)-trihydroxycyclohexane-1,2-dione acylhydrolase (decyclizing): AR0_01100.
  5-Deoxy-D-glucuronate <=> 2-Deoxy-5-keto-D-gluconic acid (R08503, EC 5.3.1.30). Catalysed by 5-deoxy-glucuronate isomerase: AR0_01095.
  2-Deoxy-5-keto-D-gluconic acid <=> 2-Deoxy-5-keto-D-gluconic acid 6-phosphate. 2-Deoxy-5-keto-D-gluconic acid + ATP <=> 2-Deoxy-5-keto-D-gluconic acid 6-phosphate + ADP (R05661, EC 2.7.1.92). Catalysed by 5-dehydro-2-deoxygluconokinase: AR0_01080.
  Benzoyl phosphate <=> Benzoate. Benzoyl phosphate + H2O <=> Benzoate + Orthophosphate (R01421, EC 3.6.1.7). Catalysed by acylphosphatase: AR0_09750.
  D-Glucuronate <=> D-Fructuronate (R01482, EC 5.3.1.12). Catalysed by glucuronate isomerase: AR0_11950.
  L-Homoserine <=> O-Phospho-L-homoserine. ATP + L-Homoserine <=> ADP + O-Phospho-L-homoserine (R01771, EC 2.7.1.39). Catalysed by homoserine kinase: AR0_06430.
  O-Phospho-L-homoserine <=> L-Threonine. O-Phospho-L-homoserine + H2O <=> L-Threonine + Orthophosphate (R01466, EC 4.2.3.1). Catalysed by threonine synthase: AR0_10595.
  L-Homoserine <=> L-Aspartate 4-semialdehyde. L-Homoserine + NAD+ <=> L-Aspartate 4-semialdehyde + NADH + H+ (R01773, EC 1.1.1.3). Catalysed by homoserine dehydrogenase: AR0_06425.
  L-Homoserine <=> L-Aspartate 4-semialdehyde. L-Homoserine + NADP+ <=> L-Aspartate 4-semialdehyde + NADPH + H+ (R01775, EC 1.1.1.3). Catalysed by homoserine dehydrogenase: AR0_06425.
  L-Homoserine <=> O-Succinyl-L-homoserine. Succinyl-CoA + L-Homoserine <=> CoA + O-Succinyl-L-homoserine (R01777, EC 2.3.1.46). Catalysed by homoserine O-acetyltransferase/O-succinyltransferase: AR0_03855.
  (S)-Lactate <=> Pyruvate. (S)-Lactate + NAD+ <=> Pyruvate + NADH + H+ (R00703, EC 1.1.1.27). Catalysed by L-lactate dehydrogenase: ldh (AR0_14140).
  N-Succinyl-LL-2,6-diaminoheptanedioate <=> LL-2,6-Diaminoheptanedioate. N-Succinyl-LL-2,6-diaminoheptanedioate + H2O <=> Succinate + LL-2,6-Diaminoheptanedioate (R02734, EC 3.5.1.18). Catalysed by succinyl-diaminopimelate desuccinylase: AR0_06045.
  LL-2,6-Diaminoheptanedioate <=> meso-2,6-Diaminoheptanedioate (R02735, EC 5.1.1.7). Catalysed by diaminopimelate epimerase: AR0_09160.
  meso-2,6-Diaminoheptanedioate <=> L-Lysine. meso-2,6-Diaminoheptanedioate <=> L-Lysine + CO2 (R00451, EC 4.1.1.20). Catalysed by diaminopimelate decarboxylase: AR0_06400.
  Vanillate <=> 3,4-Dihydroxybenzoate. Vanillate + Oxygen + NADH + H+ <=> 3,4-Dihydroxybenzoate + NAD+ + H2O + Formaldehyde (R05274, EC 1.14.13.82). Catalysed by vanillate monooxygenase: AR0_11410; vanillate monooxygenase ferredoxin subunit: AR0_11415.
  D-Fructose <=> D-Fructose 1-phosphate. Protein N(pi)-phospho-L-histidine + D-Fructose <=> Protein histidine + D-Fructose 1-phosphate (R03232, EC 2.7.1.202). Catalysed by fructose PTS system EIIBC or EIIC component: AR0_09125.
  2-Carboxy-2,5-dihydro-5-oxofuran-2-acetate <=> 3-Carboxy-cis,cis-muconate (R03307, EC 5.5.1.2). Catalysed by 3-carboxy-cis,cis-muconate cycloisomerase: AR0_09660, AR0_11475.
  2-Carboxy-2,5-dihydro-5-oxofuran-2-acetate <=> 2-Oxo-2,3-dihydrofuran-5-acetate. 2-Carboxy-2,5-dihydro-5-oxofuran-2-acetate <=> 2-Oxo-2,3-dihydrofuran-5-acetate + CO2 (R03470, EC 4.1.1.44). Catalysed by 4-carboxymuconolactone decarboxylase: AR0_05745, AR0_11470.
  D-Allose 6-phosphate <=> D-Allulose 6-phosphate (R09030, EC 5.3.1.6). Catalysed by ribose 5-phosphate isomerase B: AR0_11610.
  2-Chloromaleylacetate <=> 2-Maleylacetate. 2-Chloromaleylacetate + NADH <=> 2-Maleylacetate + NAD+ + Cl- (R05355, EC 1.3.1.32). Catalysed by maleylacetate reductase: AR0_14805.
  O-Phospho-L-serine <=> 3-Phosphonooxypyruvate. O-Phospho-L-serine + 2-Oxoglutarate <=> 3-Phosphonooxypyruvate + L-Glutamate (R04173, EC 2.6.1.52). Catalysed by phosphoserine aminotransferase: AR0_04695.
  2,3,4,5-Tetrahydrodipicolinate <=> (2S,4S)-4-Hydroxy-2,3,4,5-tetrahydrodipicolinate. 2,3,4,5-Tetrahydrodipicolinate + NAD+ + H2O <=> (2S,4S)-4-Hydroxy-2,3,4,5-tetrahydrodipicolinate + NADH + H+ (R04198, EC 1.17.1.8). Catalysed by 4-hydroxy-tetrahydrodipicolinate reductase: AR0_09305.
  2,3,4,5-Tetrahydrodipicolinate <=> (2S,4S)-4-Hydroxy-2,3,4,5-tetrahydrodipicolinate. 2,3,4,5-Tetrahydrodipicolinate + NADP+ + H2O <=> (2S,4S)-4-Hydroxy-2,3,4,5-tetrahydrodipicolinate + NADPH + H+ (R04199, EC 1.17.1.8). Catalysed by 4-hydroxy-tetrahydrodipicolinate reductase: AR0_09305.
  3-Chloro-cis,cis-muconate <=> Protoanemonin. 3-Chloro-cis,cis-muconate <=> Protoanemonin + Hydrochloric acid + CO2 (R05390, EC 5.5.1.1). Catalysed by muconate cycloisomerase: AR0_11500.
  2-Bromomaleylacetate <=> 2-Maleylacetate. 2-Bromomaleylacetate + NADH + H+ <=> 2-Maleylacetate + NAD+ + Bromide (R07781, EC 1.3.1.32). Catalysed by maleylacetate reductase: AR0_14805.
  N-Succinyl-LL-2,6-diaminoheptanedioate <=> N-Succinyl-2-L-amino-6-oxoheptanedioate. N-Succinyl-LL-2,6-diaminoheptanedioate + 2-Oxoglutarate <=> N-Succinyl-2-L-amino-6-oxoheptanedioate + L-Glutamate (R04475, EC 2.6.1.17). Catalysed by acetylornithine/N-succinyldiaminopimelate aminotransferase: argD (AR0_07510); N-succinyldiaminopimelate aminotransferase: AR0_04625.
  3-Sulfocatechol <=> 2-Hydroxymuconate. 3-Sulfocatechol + Oxygen + H2O <=> 2-Hydroxymuconate + Sulfite (R07795, EC 1.13.11.2). Catalysed by catechol 2,3-dioxygenase: AR0_09850.
  Chloroacetaldehyde <=> Chloroacetic acid. Chloroacetaldehyde + NAD+ + H2O <=> Chloroacetic acid + NADH + H+ (R05286, EC 1.2.1.3). Catalysed by aldehyde dehydrogenase (NAD+): AR0_03350, AR0_12945.
  4-Methylmuconolactone <=> 3-Methyl-cis,cis-hexadienedioate (R05300, EC 5.5.1.1). Catalysed by muconate cycloisomerase: AR0_11500.
  trans-3-Chloro-2-propene-1-ol <=> trans-3-Chloroallyl aldehyde. trans-3-Chloro-2-propene-1-ol + NAD+ <=> trans-3-Chloroallyl aldehyde + NADH + H+ (R05233, EC 1.1.1.1). Catalysed by alcohol dehydrogenase, propanol-preferring: AR0_13585.
  trans-3-Chloroallyl aldehyde <=> trans-3-Chloroacrylic acid. trans-3-Chloroallyl aldehyde + H2O <=> trans-3-Chloroacrylic acid + 2 H+ (R05237, EC 1.2.1.3). Catalysed by aldehyde dehydrogenase (NAD+): AR0_03350, AR0_12945.
  cis-3-Chloro-2-propene-1-ol <=> cis-3-Chloroallyl aldehyde. cis-3-Chloro-2-propene-1-ol + NAD+ <=> cis-3-Chloroallyl aldehyde + NADH + H+ (R05234, EC 1.1.1.1). Catalysed by alcohol dehydrogenase, propanol-preferring: AR0_13585.
  cis-3-Chloroallyl aldehyde <=> cis-3-Chloroacrylic acid. cis-3-Chloroallyl aldehyde + H2O <=> cis-3-Chloroacrylic acid + 2 H+ (R05238, EC 1.2.1.3). Catalysed by aldehyde dehydrogenase (NAD+): AR0_03350, AR0_12945.
  3-Vinylcatechol <=> 2-Hydroxy-6-oxoocta-2,4,7-trienoate. 3-Vinylcatechol + Oxygen <=> 2-Hydroxy-6-oxoocta-2,4,7-trienoate (R05404, EC 1.13.11.2). Catalysed by catechol 2,3-dioxygenase: AR0_09850.
  Phenylpropanoate <=> cis-3-(Carboxy-ethyl)-3,5-cyclo-hexadiene-1,2-diol. Phenylpropanoate + Oxygen + NADH + H+ <=> cis-3-(Carboxy-ethyl)-3,5-cyclo-hexadiene-1,2-diol + NAD+ (R06782, EC 1.14.12.19). Catalysed by 3-phenylpropionate/trans-cinnamate dioxygenase ferredoxin reductase component: AR0_03360, AR0_13135.
  4-Chlorocatechol <=> 3-Chloro-cis,cis-muconate. 4-Chlorocatechol + Oxygen <=> 3-Chloro-cis,cis-muconate (R04258, EC 1.13.11.1). Catalysed by catechol 1,2-dioxygenase: AR0_11505.
  4-Chlorocatechol <=> 5-Chloro-2-hydroxymuconic semialdehyde. 4-Chlorocatechol + Oxygen <=> 5-Chloro-2-hydroxymuconic semialdehyde (R05406, EC 1.13.11.2). Catalysed by catechol 2,3-dioxygenase: AR0_09850.
  Trimethylamine N-oxide <=> Trimethylamine. Trimethylamine + NADPH + H+ + Oxygen <=> Trimethylamine N-oxide + NADP+ + H2O (R05623, EC 1.14.13.148). Catalysed by trimethylamine monooxygenase: AR0_06205.
  2,5-Dichloro-4-oxohex-2-enedioate <=> 2-Chloro-3-oxoadipate. 2,5-Dichloro-4-oxohex-2-enedioate + 2 NADH + 2 H+ <=> 2-Chloro-3-oxoadipate + Hydrochloric acid + 2 NAD+ (R06848, EC 1.3.1.32). Catalysed by maleylacetate reductase: AR0_14805.
  1-Hydroxymethylnaphthalene <=> 1-Naphthaldehyde. 1-Hydroxymethylnaphthalene + NAD+ <=> 1-Naphthaldehyde + NADH + H+ (R06917, EC 1.1.1.1). Catalysed by alcohol dehydrogenase, propanol-preferring: AR0_13585.
  (2-Naphthyl)methanol <=> 2-Naphthaldehyde. (2-Naphthyl)methanol + NAD+ <=> 2-Naphthaldehyde + NADH + H+ (R06927, EC 1.1.1.1). Catalysed by alcohol dehydrogenase, propanol-preferring: AR0_13585.
  2-Fluorobenzoate <=> 2-Fluorocyclohexadiene-cis,cis-1,2-diol-1-carboxylate. 2-Fluorobenzoate + NADH + H+ + Oxygen <=> 2-Fluorocyclohexadiene-cis,cis-1,2-diol-1-carboxylate + NAD+ (R08100, EC 1.14.12.10). Catalysed by benzoate/toluate 1,2-dioxygenase subunit alpha: AR0_11510; benzoate/toluate 1,2-dioxygenase subunit beta: AR0_11515; benzoate/toluate 1,2-dioxygenase reductase component: AR0_11520.
  2-Fluorobenzoate <=> 6-Fluorocyclohexadiene-cis,cis-1,2-diol-1-carboxylate. 2-Fluorobenzoate + NADH + H+ + Oxygen <=> 6-Fluorocyclohexadiene-cis,cis-1,2-diol-1-carboxylate + NAD+ (R08101, EC 1.14.12.10). Catalysed by benzoate/toluate 1,2-dioxygenase subunit alpha: AR0_11510; benzoate/toluate 1,2-dioxygenase subunit beta: AR0_11515; benzoate/toluate 1,2-dioxygenase reductase component: AR0_11520.
  3-Fluorocatechol <=> 2-Fluoro-cis,cis-muconate. 3-Fluorocatechol + Oxygen <=> 2-Fluoro-cis,cis-muconate (R08114, EC 1.13.11.1). Catalysed by catechol 1,2-dioxygenase: AR0_11505.
  4-Fluorocatechol <=> 3-Fluoro-cis,cis-muconate. 4-Fluorocatechol + Oxygen <=> 3-Fluoro-cis,cis-muconate (R08115, EC 1.13.11.1). Catalysed by catechol 1,2-dioxygenase: AR0_11505.
  3-Fluoro-cis,cis-muconate <=> 4-Fluoromuconolactone (R08116, EC 5.5.1.1). Catalysed by muconate cycloisomerase: AR0_11500.
  3-Fluorobenzoate <=> 3-Fluorocyclohexadiene-cis,cis-1,2-diol-1-carboxylate. 3-Fluorobenzoate + NADH + Oxygen + H+ <=> 3-Fluorocyclohexadiene-cis,cis-1,2-diol-1-carboxylate + NAD+ (R08108, EC 1.14.12.10). Catalysed by benzoate/toluate 1,2-dioxygenase subunit alpha: AR0_11510; benzoate/toluate 1,2-dioxygenase subunit beta: AR0_11515; benzoate/toluate 1,2-dioxygenase reductase component: AR0_11520.
  3-Fluorocyclohexadiene-cis,cis-1,2-diol-1-carboxylate <=> 3-Fluorocatechol. 3-Fluorocyclohexadiene-cis,cis-1,2-diol-1-carboxylate + NAD+ <=> 3-Fluorocatechol + NADH + CO2 + H+ (R08111, EC 1.3.1.25). Catalysed by dihydroxycyclohexadiene carboxylate dehydrogenase: benD.
  3-Fluorobenzoate <=> 5-Fluorocyclohexadiene-cis,cis-1,2-diol-1-carboxylate. 3-Fluorobenzoate + NADH + H+ + Oxygen <=> 5-Fluorocyclohexadiene-cis,cis-1,2-diol-1-carboxylate + NAD+ (R08109, EC 1.14.12.10). Catalysed by benzoate/toluate 1,2-dioxygenase subunit alpha: AR0_11510; benzoate/toluate 1,2-dioxygenase subunit beta: AR0_11515; benzoate/toluate 1,2-dioxygenase reductase component: AR0_11520.
  5-Fluorocyclohexadiene-cis,cis-1,2-diol-1-carboxylate <=> 4-Fluorocatechol. 5-Fluorocyclohexadiene-cis,cis-1,2-diol-1-carboxylate + NAD+ <=> 4-Fluorocatechol + NADH + CO2 + H+ (R08112, EC 1.3.1.25). Catalysed by dihydroxycyclohexadiene carboxylate dehydrogenase: benD.
  4-Fluorobenzoate <=> 4-Fluorocyclohexadiene-cis,cis-1,2-diol-1-carboxylate. 4-Fluorobenzoate + NADH + H+ + Oxygen <=> 4-Fluorocyclohexadiene-cis,cis-1,2-diol-1-carboxylate + NAD+ (R08110, EC 1.14.12.10). Catalysed by benzoate/toluate 1,2-dioxygenase subunit alpha: AR0_11510; benzoate/toluate 1,2-dioxygenase subunit beta: AR0_11515; benzoate/toluate 1,2-dioxygenase reductase component: AR0_11520.
  4-Fluorocyclohexadiene-cis,cis-1,2-diol-1-carboxylate <=> 4-Fluorocatechol. 4-Fluorocyclohexadiene-cis,cis-1,2-diol-1-carboxylate + NAD+ <=> 4-Fluorocatechol + NADH + CO2 + H+ (R08113, EC 1.3.1.25). Catalysed by dihydroxycyclohexadiene carboxylate dehydrogenase: benD.
  Tetrachlorocatechol <=> Tetrachloro-cis,cis-muconate. Tetrachlorocatechol + Oxygen <=> Tetrachloro-cis,cis-muconate (R09134, EC 1.13.11.1). Catalysed by catechol 1,2-dioxygenase: AR0_11505.
  2,3,5-Trichloromaleylacetate <=> 2,4-Dichloro-3-oxoadipate. 2,3,5-Trichloromaleylacetate + 2 NADH + 2 H+ <=> 2,4-Dichloro-3-oxoadipate + 2 NAD+ + Hydrochloric acid (R09137, EC 1.3.1.32). Catalysed by maleylacetate reductase: AR0_14805.
  2,3,5-Trichloromaleylacetate <=> 2,4-Dichloro-3-oxoadipate. 2,3,5-Trichloromaleylacetate + 2 NADPH + 2 H+ <=> 2,4-Dichloro-3-oxoadipate + 2 NADP+ + Hydrochloric acid (R09138, EC 1.3.1.32). Catalysed by maleylacetate reductase: AR0_14805.
  2-Chloro-5-methylmaleylacetate <=> 5-Methylmaleylacetate. 2-Chloro-5-methylmaleylacetate + NADH + H+ <=> 5-Methylmaleylacetate + NAD+ + Hydrochloric acid (R09223, EC 1.3.1.32). Catalysed by maleylacetate reductase: AR0_14805.
  5-Methylmaleylacetate <=> 2-Methyl-3-oxoadipate. 5-Methylmaleylacetate + NADH + H+ <=> 2-Methyl-3-oxoadipate + NAD+ (R09224, EC 1.3.1.32). Catalysed by maleylacetate reductase: AR0_14805.
  1D-chiro-Inositol <=> 1-Keto-D-chiro-inositol. 1D-chiro-Inositol + NAD+ <=> 1-Keto-D-chiro-inositol + NADH + H+ (R09951, EC 1.1.1.369). Catalysed by myo-inositol 2-dehydrogenase / D-chiro-inositol 1-dehydrogenase: AR0_01110, AR0_10020, AR0_14830, AR0_14835.
  Methanesulfonic acid <=> Sulfite. Methanesulfonic acid + Reduced FMN + Oxygen <=> FMN + Sulfite + H2O + Formaldehyde (R10206, EC 1.14.14.34, 1.14.14.5). Catalysed by FMN reductase: AR0_08720.

## Other genes on the map
  AR0_03365: ferredoxin, 2Fe-2S [K04755]

This pathway is Microbial metabolism in diverse environments - Corynebacterium glutamicum ATCC 21831.
KEGG pathway cgj01120

## Modules complete in this genome
  Pentose phosphate pathway (Pentose phosphate cycle) (M00004)
  Pentose phosphate pathway, oxidative phase, glucose-6P => ribulose-5P (M00006)
  Pentose phosphate pathway, non-oxidative phase, fructose-6P => ribose-5P (M00007)
  Benzoate degradation, benzoate => catechol / methylbenzoate => methylcatechol (M00551)
  Catechol ortho-cleavage, catechol => 3-oxoadipate (M00568)
  Phosphate acetyltransferase-acetate kinase pathway, acetyl-CoA => acetate (M00579)
  CAM (Crassulacean acid metabolism), dark (M00168)
  Methylcitrate cycle (M00982)
